Exchange and demand reactions in Lentilactobacillus sunkii DSM 19904
Subsystem of Lactobacillus sunkii DSM 19904 (Tjmoutinho/Lactobacillus), a genome-scale metabolic model of Lentilactobacillus sunkii DSM 19904. It holds 96 reactions.

Boundary reactions, extracellular, both ways: H+; L-methionine R-oxide; Pb; Glycine; L-alanylglycine; ala-L-Thr-L; ala-L-glu-L; Salicin; Cd2+; GLUM; D-Fructose; Glycerol-3-phosphate; H2O; L-Glutamate; Na+; Cu2+; L-Arabinose; D-Mannitol; Cys-Gly; GLCN; NH3; L-Arginine; Ornithine; Maltose; Glycerol; Gly-Met; Phosphate; L-Methionine; Zn2+; ala-L-asp-L; Sucrose; Dulcose; Gly-Phe; D-Serine; L-Serine; Xylose; D-Methionine; N-Acetyl-D-glucosamine; Butyro-betaine; Gly-Cys; Ursin; XAN; Gly-Gln; Allantoin; Sorbitol; D-Alanine; Galactose; Cytosine; Mg; D-Mannose; Thiamin; L-Lysine; BET; Gly-Tyr; fe3; Mn2+; Co2+; ARSENOBETAINE; L-Methionine S-oxide; 2-Oxoglutarate; Hg2+; Ala-Leu; gly-asp-L; D-Glucose; TRHL; HYXN; crotonobetaine; gly-pro-L; Gly-Leu; O2; gly-glu-L; Ala-Gln; Uracil; L-Glutamine; met-L-ala-L; gly-asn-L; K+; LACT; Ala-His; CO2; 4-Hydroxybenzoate; Nicotinamide ribonucleotide; Sulfate; Cl-; Ca2+; ocdca; PAN; L-Isoleucine; Heme; Folate; Menaquinone 7; L-Tryptophan; Spermidine; Riboflavin; L-Valine.

Boundary reactions, cytosol, both ways: Biomass.